Lysine metabolism in Helicobacter pylori 8A3
Subsystem of AGORA2 Helicobacter pylori 8A3, a genome-scale metabolic model of Helicobacter pylori 8A3, version 2.01. It holds 16 reactions and 9 genes.
Reactions are grouped by the subsystem they have in other AGORA2 strains.

1. Lysine biosynthesis AAA pathway 2/AcetylCoA to Lysine
   N2-Acetyl-L-aminoadipyl-delta-phosphate + Nicotinamide adenine dinucleotide phosphate - reduced -> N2-Acetyl-L-aminoadipate semialdehyde + Nicotinamide adenine dinucleotide phosphate + hydrogenphosphate  (cytoplasm)
   Genes: HP8A3_RS04215 or WP_000860852.1

2. N2-(D-1-carboxylethyl)-L-lysine:NADP+ oxidoreductase (L-lysine-forming)
   Water + Lysopine + Nicotinamide adenine dinucleotide phosphate <-> proton + L-lysine + Nicotinamide adenine dinucleotide phosphate - reduced + Pyruvate  (cytoplasm)
   Genes: HP8A3_RS04385 or WP_000404542.1

3. lysine decarboxylase, EC 4.1.1.18
   proton + L-lysine -> 1,5-Diaminopentane + Carbon dioxide  (cytoplasm)
   Genes: HP8A3_RS00260 or speA

4. dihydrodipicolinate synthase, EC 4.3.3.7
   L-Aspartate 4-semialdehyde + Pyruvate -> 2,3-Dihydrodipicolinate + 2 Water + proton  (cytoplasm)

5. dihydrodipicolinate reductase (NADPH), EC 1.3.1.26
   2,3-Dihydrodipicolinate + proton + Nicotinamide adenine dinucleotide phosphate - reduced -> Nicotinamide adenine dinucleotide phosphate + 2,3,4,5-Tetrahydrodipicolinate  (cytoplasm)

6. L,L-diaminopimelate aminotransferase, EC 2.6.1.83
   LL-2,6-Diaminoheptanedioate + 2-Oxoglutarate <-> L-glutamate + Water + proton + 2,3,4,5-Tetrahydrodipicolinate  (cytoplasm)

7. L,L-diaminopimelate aminotransferase (irreversible)
   L-glutamate + Water + proton + 2,3,4,5-Tetrahydrodipicolinate -> LL-2,6-Diaminoheptanedioate + 2-Oxoglutarate  (cytoplasm)

8. N-acetyl-L,L-diaminopimelate deacetylase, EC 3.5.1.47
   Water + N6-Acetyl-LL-2,6-diaminoheptanedioate <-> LL-2,6-Diaminoheptanedioate + Acetate  (cytoplasm)

9. Acetyl-L,L-diaminopimelate aminotransferase, EC 2.6.1.-
   2-Oxoglutarate + N6-Acetyl-LL-2,6-diaminoheptanedioate <-> N Acetyl L 2 amino 6 oxopimelate + L-glutamate  (cytoplasm)

10. N6-(L-1,3-Dicarboxypropyl)-L-lysine:NAD+ oxidoreductase
   Water + Nicotinamide adenine dinucleotide + L-saccharopinate(1-) <-> L-allysine + L-glutamate + proton + Nicotinamide adenine dinucleotide - reduced  (cytoplasm)
   Genes: WP_025447003.1

11. succinyldiaminopimelate transaminase, EC 2.6.1.17
   2-Oxoglutarate + N-Succinyl-LL-2,6-diaminoheptanedioate <-> L-glutamate + N-Succinyl-2-L-amino-6-oxoheptanedioate  (cytoplasm)

12. 2,3,4,5-Tetrahydrodipicolinate conversion to L-2-Amino-6-oxopimelate (spontaneous)
   Water + proton + 2,3,4,5-Tetrahydrodipicolinate -> L-2-Amino-6-oxopimelate  (cytoplasm)

13. L-2-Amino-6-oxopimelate conversion to 2,3,4,5-Tetrahydrodipicolinate (spontaneous)
   L-2-Amino-6-oxopimelate -> Water + proton + 2,3,4,5-Tetrahydrodipicolinate  (cytoplasm)

14. tetrahydrodipicolinate succinylase, EC 2.3.1.117
   Water + Succinyl-CoA + 2,3,4,5-Tetrahydrodipicolinate -> Coenzyme A + N-Succinyl-2-L-amino-6-oxoheptanedioate  (cytoplasm)
   Genes: HP8A3_RS08060 or HP8A3_RS08060

15. diaminopimelate decarboxylase, EC 4.1.1.20
   meso-2,6-Diaminoheptanedioate + proton -> Carbon dioxide + L-lysine  (cytoplasm)

16. succinyl-diaminopimelate desuccinylase, EC 3.5.1.18
   Water + N-Succinyl-LL-2,6-diaminoheptanedioate -> LL-2,6-Diaminoheptanedioate + Succinate  (cytoplasm)
   Genes: HP8A3_RS06555